One subsystem of P2_G9 (Mvgnu/glyclact), a genome-scale metabolic model of an organism or community that the file does not name: 6 reactions and 14 genes.
The model file names no subsystems; reactions are grouped by the subsystem or pathway that their identifiers have in BiGG, VMH, KEGG or MetaCyc, so a group may be only a fragment of its pathway.

1. Aminoacetone:oxygen oxidoreductase(deaminating)(flavin-containing), EC 1.4.3.21, 1.4.3.4, 1.4.3.6
   Aminoacetone + H2O + O2 → Hydrogen peroxide + Methylglyoxal + Ammonium  (cytosol)

2. Aldose reductase (methylglyoxal), EC 1.1.1.-
   H+ + Methylglyoxal + NADPH → Acetol cytosol + NADP+  (cytosol)
   Genes: KEHDBFFF_00864 or KEHDBFFF_01613 or KEHDBFFF_02430 or KEHDBFFF_02443 or KEHDBFFF_02746 or KEHDBFFF_02960 or KEHDBFFF_03217

3. D-Lactaldehyde:NAD+ 1-oxidoreductase, EC 1.1.1.78, 1.1.1.79
   H+ + Methylglyoxal + NADH → D-Lactaldehyde + NAD+  (cytosol)
   Genes: KEHDBFFF_04462

4. Lactoylglutathione lyase, EC 4.4.1.5
   Reduced glutathione + Methylglyoxal → (R)-S-Lactoylglutathione  (cytosol)
   Genes: KEHDBFFF_03174 or KEHDBFFF_03213 or KEHDBFFF_03591 or KEHDBFFF_04611

5. Hydroxyacylglutathione hydrolase, EC 3.1.2.6
   H2O + (R)-S-Lactoylglutathione → Reduced glutathione + H+ + D-Lactate  (cytosol)
   Genes: KEHDBFFF_03441 or KEHDBFFF_03591

6. Methylglyoxal synthase, EC 4.2.3.3
   Dihydroxyacetone phosphate → Methylglyoxal + Phosphate  (cytosol)
   Genes: KEHDBFFF_00681 (can also be spontaneous)

Genes: KEHDBFFF_00864, KEHDBFFF_01613, KEHDBFFF_02430, KEHDBFFF_02443, KEHDBFFF_02746, KEHDBFFF_02960, KEHDBFFF_03217, KEHDBFFF_03441, KEHDBFFF_03591, KEHDBFFF_04462, KEHDBFFF_03174, KEHDBFFF_03213, KEHDBFFF_04611, KEHDBFFF_00681

Subsystem: Methylglyoxal Metabolism